Clostridium difficile 630 (csbl/Jenior_CdifficileGENRE_2021): Amino sugar and nucleotide sugar metabolism
Organism: Clostridioides difficile 630
8 reactions and 6 genes.
The model file names no subsystems; reactions are grouped by the subsystem or pathway that their identifiers have in BiGG, VMH, KEGG or MetaCyc, so a group may be only a fragment of its pathway.

- Neu5Ac ⇌ Pyruvate + N-Acetyl-D-mannosamine in the cytosol. N-Acetylneuraminate pyruvate-lyase (N-acetyl-D-mannosamine-forming) (EC 2.7.1.59, 4.1.3.3, 4.2.1.66), encoded by 272563.8.peg.2355 or 272563.8.peg.2355.
- UDP + N-Acetyl-D-mannosamine ⇌ H2O + UDP-N-acetyl-D-mannosamine in the cytosol. N-acetyl-D-mannosamine N-acetylmannosaminohydrolase (EC 3.2.1.-, 5.1.3.14), no gene assigned.
- UDP-N-acetylglucosamine ⇌ UDP-N-acetyl-D-mannosamine in the cytosol. UDP-N-acetyl-D-glucosamine 2-epimerase (EC 5.1.3.14), encoded by 272563.8.peg.1085.
- N-Acetyl-D-glucosamine 6-phosphate ⇌ N-Acetyl-D-glucosamine1-phosphate in the cytosol. N-Acetyl-D-glucosamine 1-phosphate 1,6-phosphomutase (EC 5.4.2.3), encoded by 272563.8.peg.1282.
- UTP + N-Acetyl-D-glucosamine1-phosphate ⇌ PPi + UDP-N-acetylglucosamine in the cytosol. UTP:N-acetyl-alpha-D-glucosamine-1-phosphate uridylyltransferase (EC 2.7.7.23), no gene assigned.
- UDP-N-acetylglucosamine + Phosphoenolpyruvate ⇌ Phosphate + UDP-N-acetylglucosamine enolpyruvate in the cytosol. Phosphoenolpyruvate:UDP-N-acetyl-D-glucosamine 1-carboxyvinyl-transferase (EC 2.5.1.7), encoded by 272563.8.peg.139.
- NADP + UDP-MurNAc ⇌ NADPH + H+ + UDP-N-acetylglucosamine enolpyruvate in the cytosol. UDP-N-acetylmuramate:NADP+ oxidoreductase (EC 1.1.1.158, 1.3.1.98), encoded by 272563.8.peg.3565.
- H2O + N-Acetyl-D-glucosamine 6-phosphate ⇌ Acetate + D-Glucosamine phosphate in the cytosol. N-Acetyl-D-glucosamine-6-phosphate amidohydrolase (EC 3.5.1.25), encoded by 272563.8.peg.1061.

Genes: 272563.8.peg.2355, 272563.8.peg.1282, 272563.8.peg.1085, 272563.8.peg.3565, 272563.8.peg.139, 272563.8.peg.1061